Porphyrin and chlorophyll metabolism in Sneathia sanguinegens
Subsystem of 40543.27 (emmamglass/ProbioticsAndWomensHealth), a genome-scale metabolic model of Sneathia sanguinegens. It holds 5 reactions and 9 genes.
The model file names no subsystems; reactions are grouped by the subsystem or pathway that their identifiers have in BiGG, VMH, KEGG or MetaCyc, so a group may be only a fragment of its pathway.
Identifiers like cbv:U729_50 are KEGG genes, often of other species, which seem to stand in for this genome's matching genes.

- CoproporphyrinogenIII + 2 S-Adenosyl-L-methionine ⇌ 2 L-Methionine + ProtoporphyrinogenIX + 2 5'-Deoxyadenosine + 2 CO2 in the cytosol. Coproporphyrinogen-Iii:S-Adenosyl-L-Methionine Oxidoreductase(Decarboxylating) (EC 1.3.98.3, 1.3.99.22), encoded by cbv:U729_50 or sns:VC03_04840.
- Cobalt-precorrin 5B + S-Adenosyl-L-methionine ⇌ Cobalt-precorrin 6 + S-Adenosyl-homocysteine + H+ in the cytosol. S-Adenosyl-L-Methionine:Cobalt-Precorrin-5B (C1)-Methyltransferase (EC 2.1.1.195), encoded by fpa:FPR_29210 or pth:PTH_0951 or fpr:FP2_02770 or fpra:CG447_11805.
- Precorrin 3B + S-Adenosyl-L-methionine ⇌ Precorrin 4 + S-Adenosyl-homocysteine + 2 H+ in the cytosol. S-Adenosyl-L-methionine:precorrin-3B C17-methyltransferase (EC 2.1.1.131), encoded by smul:SMUL_1562.
- Cobalt-precorrin 3 + S-Adenosyl-L-methionine ⇌ Cobalt-precorrin 4 + S-Adenosyl-homocysteine + H+ in the cytosol. precorrin-3B C17-methyltransferase (EC 2.1.1.131), encoded by smul:SMUL_1562.
- Co2+ + Sirohydrochlorin ⇌ Cobalt-precorrin 2 + 2 H+ in the cytosol. Anaerobic Cobalt Chelatase (EC 4.99.1.3), encoded by kal:KALB_1452 or lgo:JCM16774_2166.